# Phosphatidylethanolamine Biosynthesis PE(15:0/24:1(15Z)) (SMP0087563, PW088582)

Organism: Rattus norvegicus
Category: Metabolite Pathway / Metabolic
Propagated by homology from SMP0015142

## Summary
Phosphatidylethanolamines (PE) are a class of phospholipids that incorporate a phosphoric acid headgroup into a diacylglycerol backbone. They are the second most abundant phospholipid in eukaryotic cell membranes, and contrary to phosphatidylcholine, it is concentrated with phosphatidylserine in the cell membrane's inner leaflet. In the visualization, all enzymes that are dark green in colour are membrane-localized. The first pathway synthesizes phosphatidylethanolamine from ethanolamine via the Kennedy pathway. First, the cytosol-localized enzyme choline/ethanolamine kinase catalyzes the conversion of choline into phosphocholine. Second, choline-phosphate cytidylyltransferase, localized to the endoplasmic reticulum membrane, catalyzes the conversion of phosphocholine to CDP-choline. Last, choline/ethanolaminephosphotransferase catalyzes phosphatidylcholine biosynthesis from CDP-choline. It requires either magnesium or manganese ions as cofactors. Phosphatidylethanolamine is also synthesized from phosphatidylserine at the mitochondrial inner membrane by phosphatidylserine decarboxylase. Phosphatidylserine, itself, is synthesized using a base-exchange reaction with phosphatidylcholine. This reaction is catalyzed by phosphatidylserine synthase which is located in the endoplasmic reticulum membrane.

## Reactions and transport
1. PC(15:0/24:1(15Z)) + L-Serine => PS(15:0/24:1(15Z)) + Choline; catalysed by Phosphatidylserine synthase 1 (Ptdss1); EC 2.7.8.-
2. Transport: PS(15:0/24:1(15Z)) [Endoplasmic Reticulum Membrane] => PS(15:0/24:1(15Z)) [Mitochondrial Inner Membrane]
3. PS(15:0/24:1(15Z)) => PE(15:0/24:1(15Z)) + Carbon dioxide; catalysed by Phosphatidylserine decarboxylase proenzyme, mitochondrial (Pisd)
4. Transport: PE(15:0/24:1(15Z)) [Endoplasmic Reticulum Membrane] => PE(15:0/24:1(15Z)) [Mitochondrial Inner Membrane]
5. Ethanolamine + Adenosine triphosphate => Adenosine diphosphate + Hydrogen Ion + O-Phosphoethanolamine; catalysed by Choline/ethanolamine kinase (Chka); EC 2.7.1.82
6. Cytidine triphosphate + O-Phosphoethanolamine => CDP-Ethanolamine + Pyrophosphate; catalysed by Ethanolamine-phosphate cytidylyltransferase (Pcyt2); EC 2.7.7.14
7. DG(15:0/24:1(15Z)/0:0) + CDP-Ethanolamine => Cytidine monophosphate + PE(15:0/24:1(15Z)); catalysed by Cholinephosphotransferase 1 (Chpt1)

## Linked pathways
Phosphatidylcholine Biosynthesis via PC(15:0/24:1(15Z))

## Proteins
Phosphatidylserine decarboxylase proenzyme, mitochondrial (Pisd, D3ZAW2); Phosphatidylserine synthase 1 (Ptdss1, Q5PQL5); Ethanolamine-phosphate cytidylyltransferase (Pcyt2, O88637); Choline kinase alpha (Chka, Q01134); Cholinephosphotransferase 1 (Chpt1, Q66H21)

## Metabolites
Adenosine diphosphate; Adenosine triphosphate; CDP-Ethanolamine; Carbon dioxide; Choline; Cytidine monophosphate; Cytidine triphosphate; DG(15:0/24:1(15Z)/0:0); Ethanolamine; Hydrogen Ion; L-Serine; O-Phosphoethanolamine; PC(15:0/24:1(15Z)); PE(15:0/24:1(15Z)); PS(15:0/24:1(15Z)); Pyrophosphate

## References
PMID 15057822, PMID 15632090, PMID 22673903, PMID 15489334, PMID 6862014, PMID 2618245